Reactions with no subsystem in an organism or community that the file does not name (part 5 of 10)
Subsystem of combinedModel (diCenzo-Lab/011_2023_Soybean_FBA), a genome-scale metabolic model of an organism or community that the file does not name. It holds 1476 reactions and 5198 genes.

539. Root R UDP-ARABINOSE-4-EPIMERASE-RXN c
   Root_MNXM5976 <-> Root_MNXM284  (cytosol)
   Genes: Root_GN7V-51861 or Root_GN7V-44486 or Root_GN7V-48770 or Root_GN7V-63619 or Root_GN7V-53848 or Root_GN7V-48594 or Root_GN7V-64964

540. Root R VALINE--TRNA-LIGASE-RXN c
   Root_MNXM199 + Root_MNXM1 + Root_MNXM3 + Root_MNXM90885 -> Root_MNXM11 + Root_MNXM14 + Root_MNXM167419  (cytosol)
   Genes: Root_GN7V-65895 or Root_GN7V-52063 or Root_GN7V-53764 or Root_GN7V-54596 or Root_GN7V-59146 or Root_GN7V-61830

541. TRN_PROTON
   0.25 Nodule_MNXM3 + 0.75 Root_MNXM1 + 0.25 Root_MNXM3 -> 1.25 Nodule_MNXM1 + 0.25 Nodule_MNXM7 + 0.25 Nodule_MNXM9 + 0.25 Root_MNXM7 + 0.25 Root_MNXM9  (cytosol)

542. Root R MANNPGUANYLTRANGDP-RXN c
   Root_MNXM82 + Root_MNXM9 -> Root_MNXM1 + Root_MNXM30 + Root_MNXM721  (cytosol)
   Genes: Root_GN7V-64368 or Root_GN7V-42813 or Root_GN7V-51872 or Root_GN7V-60188 or Root_GN7V-53871 or Root_GN7V-53190

543. Root R PROTON xt
   0.75 Root_MNXM1 + 0.25 Root_MNXM3 -> 0.25 Root_MNXM7 + 0.25 Root_MNXM9  (cytosol)

544. Root R RXN4FS-8 c
   Root_MNXM163814 + Root_MNXM9 -> Root_MNXM12055 + Root_MNXM1 + Root_MNXM30  (cytosol)

545. Root R RXN4FS-9 c
   Root_MNXM12055 + Root_MNXM2 -> Root_MNXM40588 + Root_MNXM9  (cytosol)

546. Root R RXN4FS-10 c
   Root_MNXM40588 + Root_MNXM8 -> Root_MNXM10 + Root_MNXM1 + Root_MNXM928  (cytosol)

547. Root R L-GULONOLACTONE-OXIDASE-RXN c
   Root_MNXM4 + Root_MNXM928 -> Root_MNXM22 + Root_MNXM722763  (cytosol)
   Genes: Root_GN7V-64704 or Root_GN7V-64722 or Root_GN7V-64773 or Root_GN7V-66143 or Root_GN7V-66189 or Root_GN7V-66587 or Root_GN7V-66691 or Root_GN7V-55559

548. Root R RXN-8784 c
   Root_MNXM722763 -> Root_MNXM129 + Root_MNXM1  (cytosol)

549. Root R RXN-13689 c
   Root_MNXM4 + Root_MNXM928 -> Root_MNXM129 + Root_MNXM1 + Root_MNXM22  (cytosol)
   Genes: Root_GN7V-64704 or Root_GN7V-64722 or Root_GN7V-64773 or Root_GN7V-66143 or Root_GN7V-66189 or Root_GN7V-66587 or Root_GN7V-66691 or Root_GN7V-55559

550. Root R RXNQT-4141 c
   Root_MNXM1425 + Root_MNXM9 -> Root_MNXM1 + Root_MNXM30 + Root_MNXM7476  (cytosol)
   Genes: Root_GN7V-42813 or Root_GN7V-53190 or Root_GN7V-53871 or Root_GN7V-60188

551. Root R RXNQT-4142 c
   Root_MNXM2 + Root_MNXM7476 -> Root_MNXM4637 + Root_MNXM9  (cytosol)
   Genes: Root_GN7V-62723 or Root_GN7V-47104 or Root_GN7V-55181 or Root_GN7V-60803 or Root_GN7V-41122

552. Root R RXN-1884 c
   Root_MNXM4637 + Root_MNXM8 -> Root_MNXM1085 + Root_MNXM10 + Root_MNXM1  (cytosol)
   Genes: Root_GN7V-55812 or Root_GN7V-60351

553. TRN_Pi
   0.25 Nodule_MNXM3 + 0.25 Root_MNXM3 + 0.75 Root_MNXM9 -> 0.25 Nodule_MNXM1 + 0.25 Nodule_MNXM7 + 1.25 Nodule_MNXM9 + 0.25 Root_MNXM1 + 0.25 Root_MNXM7  (cytosol)

554. Root R RXN4FS-12 c
   Root_MNXM1425 + Root_MNXM721 -> Root_MNXM7476 + Root_MNXM82  (cytosol)
   Genes: Root_GN7V-42813 or Root_GN7V-60188 or Root_GN7V-53871 or Root_GN7V-53190

555. Root R RXN-1882 c
   Root_MNXM82 <-> Root_MNXM1425  (cytosol)
   Genes: Root_GN7V-41117 or Root_GN7V-48922 or Root_GN7V-53540 or Root_GN7V-54869 or Root_GN7V-61321

556. Root R RXN4FS-13 c
   Root_MNXM1425 + Root_MNXM89588 -> Root_MNXM7476 + Root_MNXM90088  (cytosol)
   Genes: Root_GN7V-42813 or Root_GN7V-60188 or Root_GN7V-53871 or Root_GN7V-53190

557. Root R CELLULOSE-SYNTHASE-GDP-FORMING-RXN c
   Root_MNXM90088 -> Root_MNXM1 + Root_MNXM30 + Root_MNXM4897  (cytosol)
   Genes: Root_GN7V-51037 or Root_GN7V-62964 or Root_GN7V-47877 or Root_GN7V-57979 or Root_GN7V-41012 or Root_GN7V-46950

558. Root R RXN-7771 c
   Root_MNXM82 -> Root_MNXM163814  (cytosol)
   Genes: Root_GN7V-61321 or Root_GN7V-48922 or Root_GN7V-54869 or Root_GN7V-53540 or Root_GN7V-41117

559. Root R GLUCOSE-6-PHOSPHATASE-RXN c
   Root_MNXM2 + Root_MNXM508 -> Root_MNXM105 + Root_MNXM9  (cytosol)
   Genes: Root_GN7V-42958

560. Root R GLUCOSE-6-PHOSPHATE-1-EPIMERASE-RXN c
   Root_MNXM215 <-> Root_MNXM508  (cytosol)
   Genes: Root_GN7V-64688 or Root_GN7V-64791 or Root_GN7V-65614 or Root_GN7V-42137 or Root_GN7V-42636 or Root_GN7V-43451 or Root_GN7V-43818 or Root_GN7V-48477 or Root_GN7V-51142 or Root_GN7V-53247 or Root_GN7V-54964 or Root_GN7V-55315 or Root_GN7V-56609 or Root_GN7V-57634 or Root_GN7V-62995

561. Root R PGLUCISOM-RXN c
   Root_MNXM508 <-> Root_MNXM89621  (cytosol)
   Genes: Root_GN7V-56508 or Root_GN7V-49500 or Root_GN7V-43227 or Root_GN7V-59974 or Root_GN7V-47550

562. Root R 6PFRUCTPHOS-RXN c
   Root_MNXM3 + Root_MNXM89621 -> Root_MNXM1 + Root_MNXM7 + Root_MNXM90006  (cytosol)
   Genes: Root_GN7V-65207 or Root_GN7V-65792 or Root_GN7V-66059 or Root_GN7V-66538 or Root_GN7V-66593 or Root_GN7V-66703 or Root_GN7V-42242 or Root_GN7V-44356 or Root_GN7V-45920 or Root_GN7V-46025 or Root_GN7V-46497 or Root_GN7V-46717 or Root_GN7V-47824 or Root_GN7V-48632 or Root_GN7V-50393 or Root_GN7V-52061 or Root_GN7V-52451 or Root_GN7V-52576 or Root_GN7V-52637 or Root_GN7V-55844 or Root_GN7V-56956 or Root_GN7V-58595 or Root_GN7V-62507

563. Root R F16ALDOLASE-RXN c
   Root_MNXM90006 <-> Root_MNXM74 + Root_MNXM77  (cytosol)
   Genes: Root_GN7V-64230 or Root_GN7V-58287 or Root_GN7V-51992 or Root_GN7V-61737 or Root_GN7V-51502 or Root_GN7V-56214 or Root_GN7V-58257 or Root_GN7V-50120 or Root_GN7V-55582 or Root_GN7V-48939 or Root_GN7V-48629 or Root_GN7V-52776 or Root_GN7V-44396 or Root_GN7V-52823 or Root_GN7V-40724

564. Root R TRIOSEPISOMERIZATION-RXN c
   Root_MNXM74 <-> Root_MNXM77  (cytosol)
   Genes: Root_GN7V-41195 or Root_GN7V-43566 or Root_GN7V-43698 or Root_GN7V-44268 or Root_GN7V-44948 or Root_GN7V-49009

565. Root R MANNPISOM-RXN c
   Root_MNXM90447 <-> Root_MNXM89621  (cytosol)
   Genes: Root_GN7V-44271 or Root_GN7V-50314 or Root_GN7V-50721 or Root_GN7V-62188

566. Root R PHOSPHOGLUCMUT-RXN c
   Root_MNXM89588 <-> Root_MNXM508  (cytosol)
   Genes: Root_GN7V-50206 or Root_GN7V-55679

567. Root R DIHYDRONEOPTERIN-MONO-P-DEPHOS-RXN c
   Root_MNXM1645 + Root_MNXM2 -> Root_MNXM162359 + Root_MNXM9  (cytosol)

568. Root R H2NEOPTERINALDOL-RXN c
   Root_MNXM162359 -> Root_MNXM349 + Root_MNXM937  (cytosol)
   Genes: Root_GN7V-57113 or Root_GN7V-54689 or Root_GN7V-54421 or Root_GN7V-53607

569. Root R GLYCOLALD-DEHYDROG-RXN c
   Root_MNXM2 + Root_MNXM349 + Root_MNXM8 -> Root_MNXM10 + 2 Root_MNXM1 + Root_MNXM222  (cytosol)

570. Root R DUTP-PYROP-RXN c
   Root_MNXM2 + Root_MNXM452 -> Root_MNXM11 + Root_MNXM1 + Root_MNXM234  (cytosol)
   Genes: Root_GN7V-45724 or Root_GN7V-64092

571. Root R FESGSHTHIO-RXN c
   Root_MNXM2032 + Root_MNXM2 + Root_MNXM4 -> Root_MNXM105630 + 2 Root_MNXM1 + Root_MNXM57  (cytosol)
   Genes: Root_GN7V-55258 or Root_GN7V-50524

572. Root R FUMARYLACETOACETASE-RXN c
   Root_MNXM2 + Root_MNXM708 -> Root_MNXM154 + Root_MNXM1 + Root_MNXM93  (cytosol)
   Genes: Root_GN7V-65056 or Root_GN7V-46349 or Root_GN7V-49318

573. Root R GLUTAMIN-RXN c
   Root_MNXM2 + Root_MNXM37 -> Root_MNXM15 + Root_MNXM89557  (cytosol)
   Genes: Root_GN7V-62829 or Root_GN7V-62090 or Root_GN7V-61857 or Root_GN7V-43205 or Root_GN7V-64537 or Root_GN7V-64627 or Root_GN7V-65032 or Root_GN7V-65751 or Root_GN7V-65991 or Root_GN7V-41274 or Root_GN7V-42050 or Root_GN7V-43803 or Root_GN7V-44377 or Root_GN7V-45656 or Root_GN7V-46118 or Root_GN7V-47631 or Root_GN7V-47785 or Root_GN7V-47939 or Root_GN7V-48118 or Root_GN7V-49924 or Root_GN7V-52289 or Root_GN7V-53237 or Root_GN7V-56809 or Root_GN7V-60301 or Root_GN7V-62859

574. Root R ASPAMINOTRANS-RXN c
   Root_MNXM20 + Root_MNXM42 <-> Root_MNXM46 + Root_MNXM89557  (cytosol)
   Genes: Root_GN7V-55492 or Root_GN7V-63780 or Root_GN7V-48344 or Root_GN7V-50509 or Root_GN7V-62172 or Root_GN7V-48800 or Root_GN7V-43846 or Root_GN7V-49869 or Root_GN7V-49377 or Root_GN7V-47897 or Root_GN7V-47759 or Root_GN7V-47635 or Root_GN7V-61625 or Root_GN7V-50050 or Root_GN7V-42854 or Root_GN7V-64674

575. Root R PEPCARBOXYKIN-RXN c
   Root_MNXM3 + Root_MNXM46 -> Root_MNXM13 + Root_MNXM73 + Root_MNXM7  (cytosol)
   Genes: Root_GN7V-55577 or Root_GN7V-44890 or Root_GN7V-44934 or Root_GN7V-47348 or Root_GN7V-51274 or Root_GN7V-53393 or Root_GN7V-58263 or Root_GN7V-63099

576. Root R PEPCARBOX-RXN c
   Root_MNXM60 + Root_MNXM73 -> Root_MNXM46 + Root_MNXM9  (cytosol)
   Genes: Root_GN7V-40511 or Root_GN7V-42875 or Root_GN7V-42956 or Root_GN7V-42981 or Root_GN7V-44774 or Root_GN7V-46591 or Root_GN7V-48672 or Root_GN7V-49116 or Root_GN7V-53580 or Root_GN7V-54362 or Root_GN7V-55737 or Root_GN7V-57825 or Root_GN7V-60296 or Root_GN7V-60392 or Root_GN7V-61034 or Root_GN7V-63575

577. Root R PHOSPHOENOLPYRUVATE-PHOSPHATASE-RXN c
   Root_MNXM2 + Root_MNXM73 -> Root_MNXM23 + Root_MNXM9  (cytosol)
   Genes: Root_GN7V-49321 or Root_GN7V-43544 or Root_GN7V-42958 or Root_GN7V-42150 or Root_GN7V-46716 or Root_GN7V-58640

578. Root R BRANCHED-CHAINAMINOTRANSFERVAL-RXN c
   Root_MNXM199 + Root_MNXM20 <-> Root_MNXM238 + Root_MNXM89557  (cytosol)
   Genes: Root_GN7V-55135 or Root_GN7V-61045

579. TRN_GLT
   0.25 Nodule_MNXM3 + 0.25 Root_MNXM3 + Root_MNXM89557 -> 0.25 Nodule_MNXM1 + 0.25 Nodule_MNXM7 + Nodule_MNXM89557 + 0.25 Nodule_MNXM9 + 0.25 Root_MNXM1 + 0.25 Root_MNXM7 + 0.25 Root_MNXM9  (cytosol)

580. Nodule R ASPAMINOTRANS-RXN c
   Nodule_MNXM20 + Nodule_MNXM42 <-> Nodule_MNXM46 + Nodule_MNXM89557  (cytosol)
   Genes: Nodule_GN7V-43846

581. Nodule R TYROSINE-AMINOTRANSFERASE-RXN c
   Nodule_MNXM20 + Nodule_MNXM76 <-> Nodule_MNXM153 + Nodule_MNXM89557  (cytosol)
   Genes: Nodule_GN7V-64082

582. Nodule R RXN3O-4157 c
   Nodule_MNXM23 + Nodule_MNXM76 <-> Nodule_MNXM153 + Nodule_MNXM32  (cytosol)
   Genes: Nodule_GN7V-64082

583. Nodule R RXN-2944 c
   Nodule_MNXM32 + Nodule_MNXM383 + Nodule_MNXM3 -> Nodule_MNXM11871 + Nodule_MNXM11 + Nodule_MNXM14 + Nodule_MNXM1  (cytosol)
   Genes: Nodule_GN7V-52665 or Nodule_GN7V-56245

584. Nodule R RXN-2981 c
   Nodule_MNXM11871 + Nodule_MNXM2 -> Nodule_MNXM32 + Nodule_MNXM383  (cytosol)
   Genes: Nodule_GN7V-43532

585. Nodule R ADENYL-KIN-RXN c
   Nodule_MNXM14 + Nodule_MNXM3 -> 2 Nodule_MNXM7  (cytosol)
   Genes: Nodule_GN7V-58443

586. Root R GTP-CYCLOHYDRO-I-RXN c
   Root_MNXM2 + Root_MNXM51 -> Root_MNXM1 + Root_MNXM397 + Root_MNXM39  (cytosol)
   Genes: Root_GN7V-46415 or Root_GN7V-48468 or Root_GN7V-49072 or Root_GN7V-50697 or Root_GN7V-55026

587. Root R H2NEOPTERINP3PYROPHOSPHOHYDRO-RXN c
   Root_MNXM2 + Root_MNXM397 -> Root_MNXM11 + Root_MNXM1645 + Root_MNXM1  (cytosol)
   Genes: Root_GN7V-44698 or Root_GN7V-49923 or Root_GN7V-42032 or Root_GN7V-51401 or Root_GN7V-66322 or Root_GN7V-66737

588. Root R GTP-CYCLOHYDRO-II-RXN c
   3 Root_MNXM2 + Root_MNXM51 -> Root_MNXM11 + 2 Root_MNXM1 + Root_MNXM39 + Root_MNXM648  (cytosol)
   Genes: Root_GN7V-44103 or Root_GN7V-44009 or Root_GN7V-46614 or Root_GN7V-48339 or Root_GN7V-48704 or Root_GN7V-59525 or Root_GN7V-63317 or Root_GN7V-64257

589. Root R MANNITOL-1-PHOSPHATASE-RXN c
   Root_MNXM2 + Root_MNXM90126 -> Root_MNXM615 + Root_MNXM9  (cytosol)

590. Root R METHIONINE-GAMMA-LYASE-RXN c
   Root_MNXM2 + Root_MNXM61 -> Root_MNXM159 + Root_MNXM15 + Root_MNXM652  (cytosol)
   Genes: Root_GN7V-46373 or Root_GN7V-57871 or Root_GN7V-42135 or Root_GN7V-64903 or Root_GN7V-66305

591. Root R METHYLTHIOADENOSINE-NUCLEOSIDASE-RXN c
   Root_MNXM150 + Root_MNXM2 -> Root_MNXM1592 + Root_MNXM168  (cytosol)
   Genes: Root_GN7V-64960 or Root_GN7V-67102 or Root_GN7V-67172 or Root_GN7V-67238 or Root_GN7V-53658 or Root_GN7V-59527 or Root_GN7V-60132 or Root_GN7V-60220

592. Root R 5-METHYLTHIORIBOSE-KINASE-RXN c
   Root_MNXM1592 + Root_MNXM3 -> Root_MNXM1 + Root_MNXM407 + Root_MNXM7  (cytosol)
   Genes: Root_GN7V-45356 or Root_GN7V-53703 or Root_GN7V-55632

593. Root R 5.3.1.23-RXN c
   Root_MNXM407 -> Root_MNXM522  (cytosol)
   Genes: Root_GN7V-53707 or Root_GN7V-54491

594. Root R R145-RXN c
   Root_MNXM522 -> Root_MNXM162358 + Root_MNXM2  (cytosol)
   Genes: Root_GN7V-63574 or Root_GN7V-47253 or Root_GN7V-59159 or Root_GN7V-65325 or Root_GN7V-67186

595. Root R MYO-INOSITOL-1OR-4-MONOPHOSPHATASE-RXN c
   Root_MNXM2 + Root_MNXM540 -> Root_MNXM127 + Root_MNXM9  (cytosol)
   Genes: Root_GN7V-62723 or Root_GN7V-47104 or Root_GN7V-55181 or Root_GN7V-60803 or Root_GN7V-41122 or Root_GN7V-57272

596. Root R NADPYROPHOSPHAT-RXN c
   Root_MNXM2 + Root_MNXM8 -> Root_MNXM14 + 2 Root_MNXM1 + Root_MNXM355  (cytosol)
   Genes: Root_GN7V-43267 or Root_GN7V-64801 or Root_GN7V-65185 or Root_GN7V-65201 or Root_GN7V-66322 or Root_GN7V-66737 or Root_GN7V-66864 or Root_GN7V-66881 or Root_GN7V-66905 or Root_GN7V-41469 or Root_GN7V-42032 or Root_GN7V-42049 or Root_GN7V-42526 or Root_GN7V-42929 or Root_GN7V-43389 or Root_GN7V-44283 or Root_GN7V-44671 or Root_GN7V-44698 or Root_GN7V-48534 or Root_GN7V-49658 or Root_GN7V-49923 or Root_GN7V-51401 or Root_GN7V-51997 or Root_GN7V-53226 or Root_GN7V-53947 or Root_GN7V-55222 or Root_GN7V-55516 or Root_GN7V-55631 or Root_GN7V-55724 or Root_GN7V-55761 or Root_GN7V-56122 or Root_GN7V-56133 or Root_GN7V-57343 or Root_GN7V-57560 or Root_GN7V-58090 or Root_GN7V-58403 or Root_GN7V-59684 or Root_GN7V-60786 or Root_GN7V-60814 or Root_GN7V-62248

597. Root R RXN-11502 c
   Root_MNXM2 + Root_MNXM621 -> Root_MNXM167 + Root_MNXM390  (cytosol)
   Genes: Root_GN7V-56545 or Root_GN7V-55550 or Root_GN7V-53410 or Root_GN7V-48532 or Root_GN7V-53469

598. TRN_SUCROSE
   0.25 Nodule_MNXM3 + Root_MNXM167 + 0.25 Root_MNXM3 -> Nodule_MNXM167 + 0.25 Nodule_MNXM1 + 0.25 Nodule_MNXM7 + 0.25 Nodule_MNXM9 + 0.25 Root_MNXM1 + 0.25 Root_MNXM7 + 0.25 Root_MNXM9  (cytosol)

599. Nodule R RXN-1461 c
   Nodule_MNXM167 + Nodule_MNXM2 -> Nodule_MNXM1542 + Nodule_MNXM99  (cytosol)
   Genes: Nodule_GN7V-65620

600. Nodule R FRUCTOKINASE-RXN c
   Nodule_MNXM1542 + Nodule_MNXM3 -> Nodule_MNXM1 + Nodule_MNXM7 + Nodule_MNXM89621  (cytosol)
   Genes: Nodule_GN7V-57088 or Nodule_GN7V-44554 or Nodule_GN7V-57998

601. Nodule R PGLUCISOM-RXN c
   Nodule_MNXM508 <-> Nodule_MNXM89621  (cytosol)
   Genes: Nodule_GN7V-47550

602. Nodule R RXN-1685 c
   Nodule_MNXM3 + Nodule_MNXM99 -> Nodule_MNXM1 + Nodule_MNXM215 + Nodule_MNXM7  (cytosol)

603. Nodule R GLUCOSE-6-PHOSPHATE-1-EPIMERASE-RXN c
   Nodule_MNXM215 <-> Nodule_MNXM508  (cytosol)
   Genes: Nodule_GN7V-57634

604. Nodule R PHOSPHOGLUCMUT-RXN c
   Nodule_MNXM89588 <-> Nodule_MNXM508  (cytosol)
   Genes: Nodule_GN7V-55679

605. Root R GALACTOKIN-RXN c
   Root_MNXM390 + Root_MNXM3 -> Root_MNXM1 + Root_MNXM336 + Root_MNXM7  (cytosol)
   Genes: Root_GN7V-56430 or Root_GN7V-58281 or Root_GN7V-58897

606. Root R GALACTURIDYLYLTRANS-RXN c
   Root_MNXM336 + Root_MNXM722710 -> Root_MNXM89588 + Root_MNXM89795  (cytosol)

607. Root R RXN66-532 c
   Root_MNXM89588 <-> Root_MNXM160  (cytosol)
   Genes: Root_GN7V-46012 or Root_GN7V-56203 or Root_GN7V-55052 or Root_GN7V-42682 or Root_GN7V-54652 or Root_GN7V-42395 or Root_GN7V-59945 or Root_GN7V-50206 or Root_GN7V-55679

608. Root R MYO-INOSITOL-1-PHOSPHATE-SYNTHASE-RXN c
   Root_MNXM160 -> Root_MNXM540  (cytosol)
   Genes: Root_GN7V-47587 or Root_GN7V-55730 or Root_GN7V-60501 or Root_GN7V-61214

609. Root R RXN-13720 c
   Root_MNXM160 -> Root_MNXM89621  (cytosol)
   Genes: Root_GN7V-56508 or Root_GN7V-61950 or Root_GN7V-49500 or Root_GN7V-43227 or Root_GN7V-59974 or Root_GN7V-58754 or Root_GN7V-47550 or Root_GN7V-46849

610. Root R UDPGLUCEPIM-RXN c
   Root_MNXM722710 <-> Root_MNXM89795  (cytosol)
   Genes: Root_GN7V-56430 or Root_GN7V-58897 or Root_GN7V-45419 or Root_GN7V-45421 or Root_GN7V-48594 or Root_GN7V-49454 or Root_GN7V-50619 or Root_GN7V-53848 or Root_GN7V-55110 or Root_GN7V-55652 or Root_GN7V-55682 or Root_GN7V-56988

611. Root R RXN-13072 c
   Root_MNXM2 + Root_MNXM575 -> Root_MNXM15 + Root_MNXM20  (cytosol)

612. Root R RXN-14026 c
   Root_MNXM2 + Root_MNXM31 -> Root_MNXM338 + Root_MNXM9  (cytosol)
   Genes: Root_GN7V-52353

613. Root R RXN-14199 c
   2 Root_MNXM2 + Root_MNXM452 -> 2 Root_MNXM1 + Root_MNXM234 + 2 Root_MNXM9  (cytosol)

614. Root R RXN-14220 c
   Root_MNXM2 + Root_MNXM572 -> Root_MNXM1 + Root_MNXM234 + Root_MNXM9  (cytosol)

615. Root R RXN-2981 c
   Root_MNXM11871 + Root_MNXM2 -> Root_MNXM32 + Root_MNXM383  (cytosol)
   Genes: Root_GN7V-41074 or Root_GN7V-43532 or Root_GN7V-44407 or Root_GN7V-50505 or Root_GN7V-50625 or Root_GN7V-51388 or Root_GN7V-53369 or Root_GN7V-53372 or Root_GN7V-55777 or Root_GN7V-57320 or Root_GN7V-59981 or Root_GN7V-61649 or Root_GN7V-63410

616. TRS_L-ALPHA-ALANINE
   0.25 Leave_MNXM3 + Root_MNXM32 + 0.25 Root_MNXM3 -> 0.25 Leave_MNXM1 + Leave_MNXM32 + 0.25 Leave_MNXM7 + 0.25 Leave_MNXM9 + 0.25 Root_MNXM1 + 0.25 Root_MNXM7 + 0.25 Root_MNXM9  (cytosol)

617. Root R RXN-2944 c
   Root_MNXM32 + Root_MNXM383 + Root_MNXM3 -> Root_MNXM11871 + Root_MNXM11 + Root_MNXM14 + Root_MNXM1  (cytosol)
   Genes: Root_GN7V-48221 or Root_GN7V-41233 or Root_GN7V-45895 or Root_GN7V-47327 or Root_GN7V-52665 or Root_GN7V-52818 or Root_GN7V-56245 or Root_GN7V-57130 or Root_GN7V-60248 or Root_GN7V-60912

618. TRN_L-ALPHA-ALANINE
   0.25 Nodule_MNXM3 + Root_MNXM32 + 0.25 Root_MNXM3 -> 0.25 Nodule_MNXM1 + Nodule_MNXM32 + 0.25 Nodule_MNXM7 + 0.25 Nodule_MNXM9 + 0.25 Root_MNXM1 + 0.25 Root_MNXM7 + 0.25 Root_MNXM9  (cytosol)

619. Root R RXN-4704 c
   Root_MNXM2 + Root_MNXM3550 -> Root_MNXM1 + Root_MNXM2641 + Root_MNXM477  (cytosol)

620. Root R RXN-5647 c
   Root_MNXM229 + Root_MNXM2 -> Root_MNXM90 + Root_MNXM9  (cytosol)
   Genes: Root_GN7V-46444 or Root_GN7V-46090 or Root_GN7V-56475 or Root_GN7V-59272 or Root_GN7V-47792 or Root_GN7V-47565 or Root_GN7V-47076 or Root_GN7V-53102

621. Root R CHOLINE-KINASE-RXN c
   Root_MNXM3 + Root_MNXM90 -> Root_MNXM1 + Root_MNXM229 + Root_MNXM7  (cytosol)
   Genes: Root_GN7V-57620 or Root_GN7V-65354 or Root_GN7V-57349 or Root_GN7V-62726 or Root_G-9861 or Root_G-9860

622. Root R RXN-7948 c
   Root_MNXM187 + Root_MNXM2 -> Root_MNXM218 + Root_MNXM9  (cytosol)
   Genes: Root_GN7V-46444 or Root_GN7V-46090 or Root_GN7V-56475 or Root_GN7V-59272 or Root_GN7V-47792 or Root_GN7V-47565 or Root_GN7V-47076 or Root_GN7V-53102

623. Root R ETHANOLAMINE-KINASE-RXN c
   Root_MNXM218 + Root_MNXM3 -> Root_MNXM187 + Root_MNXM1 + Root_MNXM7  (cytosol)
   Genes: Root_GN7V-63698 or Root_GN7V-65354 or Root_GN7V-65766 or Root_GN7V-48254 or Root_GN7V-57349 or Root_GN7V-57388 or Root_GN7V-57620 or Root_GN7V-58096 or Root_GN7V-59791 or Root_GN7V-62726

624. Root R RXN0-5185 c
   Root_MNXM2 + Root_MNXM325 -> Root_MNXM341 + Root_MNXM9  (cytosol)
   Genes: Root_GN7V-49321 or Root_GN7V-43544 or Root_GN7V-42958 or Root_GN7V-42150 or Root_GN7V-46716 or Root_GN7V-58640

625. Root R GLUCONOKIN-RXN c
   Root_MNXM341 + Root_MNXM3 -> Root_MNXM1 + Root_MNXM325 + Root_MNXM7  (cytosol)
   Genes: Root_GN7V-65760 or Root_GN7V-66121 or Root_GN7V-40802 or Root_GN7V-60001

626. Root R RXN0-5205 c
   Root_MNXM2 + Root_MNXM3 -> Root_MNXM1 + Root_MNXM7 + Root_MNXM9  (cytosol)
   Genes: Root_GN7V-57359 or Root_GN7V-41128 or Root_GN7V-62576

627. Root R RXN0-901 c
   Root_MNXM174 + Root_MNXM2 + Root_MNXM8 -> Root_MNXM10 + Root_MNXM1 + Root_MNXM441  (cytosol)
   Genes: Root_GN7V-50741 or Root_GN7V-55842 or Root_GN7V-65339

628. Root R URICASE c
   2 Root_MNXM2 + Root_MNXM441 + Root_MNXM4 -> Root_MNXM13 + Root_MNXM22 + Root_MNXM91795  (cytosol)

629. TRS_S-ALLANTOIN
   0.25 Leave_MNXM3 + 0.25 Root_MNXM3 + Root_MNXM91795 -> 0.25 Leave_MNXM1 + 0.25 Leave_MNXM7 + Leave_MNXM91795 + 0.25 Leave_MNXM9 + 0.25 Root_MNXM1 + 0.25 Root_MNXM7 + 0.25 Root_MNXM9  (cytosol)

630. TSR_S-ALLANTOIN
   0.25 Leave_MNXM3 + Leave_MNXM91795 + 0.25 Root_MNXM3 -> 0.25 Leave_MNXM1 + 0.25 Leave_MNXM7 + 0.25 Leave_MNXM9 + 0.25 Root_MNXM1 + 0.25 Root_MNXM7 + Root_MNXM91795 + 0.25 Root_MNXM9  (cytosol)

631. Root R RXN66-3 c
   Root_MNXM2 + Root_MNXM75 + Root_MNXM8 -> Root_MNXM10 + 2 Root_MNXM1 + Root_MNXM26  (cytosol)
   Genes: Root_GN7V-61820 or Root_GN7V-52123 or Root_GN7V-51587 or Root_GN7V-51236 or Root_GN7V-44597 or Root_GN7V-60209 or Root_GN7V-61964 or Root_GN7V-49137 or Root_GN7V-43049

632. Root R S-ADENMETSYN-RXN c
   Root_MNXM2 + Root_MNXM3 + Root_MNXM61 -> Root_MNXM11 + Root_MNXM16 + Root_MNXM9  (cytosol)
   Genes: Root_GN7V-62775 or Root_GN7V-59454 or Root_GN7V-52426 or Root_GN7V-42084 or Root_GN7V-62538 or Root_GN7V-56152 or Root_GN7V-58549 or Root_GN7V-48603 or Root_GN7V-60338 or Root_GN7V-52739 or Root_GN7V-54380 or Root_GN7V-60432

633. Root R RXN-1104 c
   Root_MNXM16 + Root_MNXM890 -> Root_MNXM19 + Root_MNXM1 + Root_MNXM573  (cytosol)
   Genes: Root_GN7V-52298 or Root_GN7V-57677 or Root_GN7V-51392 or Root_GN7V-49472 or Root_GN7V-59056 or Root_GN7V-61268 or Root_GN7V-49149 or Root_GN7V-52711 or Root_GN7V-47516 or Root_GN7V-62489 or Root_GN7V-63765 or Root_GN7V-61761 or Root_GN7V-49716 or Root_GN7V-60969 or Root_GN7V-56670

634. Root R RXN-1143 c
   Root_MNXM16 + Root_MNXM3506 -> Root_MNXM19 + Root_MNXM1 + Root_MNXM2283  (cytosol)

635. Root R UGD-RXN c
   Root_MNXM2 + Root_MNXM722710 + 2 Root_MNXM8 -> 2 Root_MNXM10 + 3 Root_MNXM1 + Root_MNXM87  (cytosol)
   Genes: Root_GN7V-43260 or Root_GN7V-43574 or Root_GN7V-44081 or Root_GN7V-44993 or Root_GN7V-48422 or Root_GN7V-51057 or Root_GN7V-56065 or Root_GN7V-56393 or Root_GN7V-58857 or Root_GN7V-61925

636. Root R UDP-GLUCURONATE-4-EPIMERASE-RXN c
   Root_MNXM87 -> Root_MNXM1092  (cytosol)
   Genes: Root_GN7V-44136 or Root_GN7V-44440 or Root_GN7V-46986 or Root_GN7V-48449 or Root_GN7V-50963 or Root_GN7V-54147 or Root_GN7V-54528 or Root_GN7V-55151 or Root_GN7V-57175 or Root_GN7V-59747 or Root_GN7V-62832

637. TRN_WATER
   Root_MNXM2 -> Nodule_MNXM2  (cytosol)

638. Nodule R HOMOCITRATE-SYNTHASE-RXN c
   Nodule_MNXM20 + Nodule_MNXM21 + Nodule_MNXM2 -> Nodule_MNXM12 + Nodule_MNXM1 + Nodule_MNXM722779  (cytosol)
   Genes: Nodule_GN7V-46155

639. Nodule R ATP-CITRATE-PRO-S--LYASE-RXN c
   Nodule_MNXM12 + Nodule_MNXM131 + Nodule_MNXM3 -> Nodule_MNXM21 + Nodule_MNXM46 + Nodule_MNXM7 + Nodule_MNXM9  (cytosol)
   Genes: Nodule_GN7V-48631

640. Nodule R RXN-5647 c
   Nodule_MNXM229 + Nodule_MNXM2 -> Nodule_MNXM90 + Nodule_MNXM9  (cytosol)
   Genes: Nodule_GN7V-56475

641. Nodule R RXN-8730 c
   Nodule_MNXM2 + Nodule_MNXM624 -> Nodule_MNXM532 + Nodule_MNXM9  (cytosol)
   Genes: Nodule_GN7V-60790

642. Nodule R 2.7.1.139-RXN c
   Nodule_MNXM3 + Nodule_MNXM532 -> Nodule_MNXM1 + Nodule_MNXM624 + Nodule_MNXM7  (cytosol)
   Genes: Nodule_GN7V-40928

643. Nodule R RXN0-366 c
   Nodule_MNXM2 + Nodule_MNXM401 -> Nodule_MNXM242 + Nodule_MNXM259  (cytosol)

644. Nodule R RXN-14882 c
   Nodule_MNXM3224b <-> Nodule_MNXM242  (cytosol)

645. Nodule R RXN0-5205 c
   Nodule_MNXM2 + Nodule_MNXM3 -> Nodule_MNXM1 + Nodule_MNXM7 + Nodule_MNXM9  (cytosol)
   Genes: Nodule_GN7V-57359

646. Nodule R RXN0-901 c
   Nodule_MNXM174 + Nodule_MNXM2 + Nodule_MNXM8 -> Nodule_MNXM10 + Nodule_MNXM1 + Nodule_MNXM441  (cytosol)
   Genes: Nodule_GN7V-55842

647. Nodule R URICASE c
   2 Nodule_MNXM2 + Nodule_MNXM441 + Nodule_MNXM4 -> Nodule_MNXM13 + Nodule_MNXM22 + Nodule_MNXM91795  (cytosol)

648. TNR_S-ALLANTOIN
   0.25 Nodule_MNXM3 + Nodule_MNXM91795 + 0.25 Root_MNXM3 -> 0.25 Nodule_MNXM1 + 0.25 Nodule_MNXM7 + 0.25 Nodule_MNXM9 + 0.25 Root_MNXM1 + 0.25 Root_MNXM7 + Root_MNXM91795 + 0.25 Root_MNXM9  (cytosol)

649. Nodule R RXN66-3 c
   Nodule_MNXM2 + Nodule_MNXM75 + Nodule_MNXM8 -> Nodule_MNXM10 + 2 Nodule_MNXM1 + Nodule_MNXM26  (cytosol)
   Genes: Nodule_GN7V-51587 or Nodule_GN7V-49137

650. Root R ADENPRIBOSYLTRAN-RXN c
   Root_MNXM168 + Root_MNXM91 -> Root_MNXM11 + Root_MNXM14  (cytosol)
   Genes: Root_GN7V-58410 or Root_GN7V-58369 or Root_GN7V-57701 or Root_GN7V-63208 or Root_GN7V-44091 or Root_GN7V-61966 or Root_GN7V-46845 or Root_GN7V-60599 or Root_GN7V-59032 or Root_GN7V-59403 or Root_GN7V-41294 or Root_GN7V-65785 or Root_GN7V-65867 or Root_GN7V-67018

651. Root R UDPREDUCT-RXN c
   Root_MNXM17 + Root_MNXM96993 -> Root_MNXM148 + Root_MNXM2 + Root_MNXM572  (cytosol)

652. Root R DUDPKIN-RXN c
   Root_MNXM3 + Root_MNXM572 -> Root_MNXM452 + Root_MNXM7  (cytosol)
   Genes: Root_GN7V-45814 or Root_GN7V-63860

653. TRS_ALLANTOATE
   0.25 Leave_MNXM3 + 0.25 Root_MNXM3 + Root_MNXM584 -> 0.25 Leave_MNXM1 + Leave_MNXM584 + 0.25 Leave_MNXM7 + 0.25 Leave_MNXM9 + 0.25 Root_MNXM1 + 0.25 Root_MNXM7 + 0.25 Root_MNXM9  (cytosol)

654. Leave R ALLANTOICASE-RXN c
   Leave_MNXM2 + Leave_MNXM584 -> Leave_MNXM117 + Leave_MNXM490  (cytosol)

655. TSR_ALLANTOATE
   0.25 Leave_MNXM3 + Leave_MNXM584 + 0.25 Root_MNXM3 -> 0.25 Leave_MNXM1 + 0.25 Leave_MNXM7 + 0.25 Leave_MNXM9 + 0.25 Root_MNXM1 + Root_MNXM584 + 0.25 Root_MNXM7 + 0.25 Root_MNXM9  (cytosol)

656. Root R R147-RXN c
   Root_MNXM494 + Root_MNXM4 -> Root_MNXM1 + Root_MNXM276 + Root_MNXM39  (cytosol)
   Genes: Root_GN7V-58414 or Root_GN7V-62057 or Root_GN7V-43457 or Root_GN7V-46096 or Root_GN7V-53498

657. Root R RXN-15650 c
   Root_MNXM575 + Root_MNXM61 <-> Root_MNXM276 + Root_MNXM37  (cytosol)
   Genes: Root_GN7V-50389 or Root_GN7V-56211 or Root_GN7V-43823 or Root_GN7V-42211 or Root_GN7V-47986

658. TRS_GLN
   0.25 Leave_MNXM3 + Root_MNXM37 + 0.25 Root_MNXM3 -> 0.25 Leave_MNXM1 + Leave_MNXM37 + 0.25 Leave_MNXM7 + 0.25 Leave_MNXM9 + 0.25 Root_MNXM1 + 0.25 Root_MNXM7 + 0.25 Root_MNXM9  (cytosol)

659. Leave R GLUTAMINE--TRNA-LIGASE-RXN c
   Leave_MNXM37 + Leave_MNXM3 + Leave_MNXM71 -> Leave_MNXM10916 + Leave_MNXM11 + Leave_MNXM14  (cytosol)
   Genes: Leave_GN7V-42398 or Leave_GN7V-49021 or Leave_GN7V-50353 or Leave_GN7V-58108

660. Leave R RXN-15650 c
   Leave_MNXM575 + Leave_MNXM61 <-> Leave_MNXM276 + Leave_MNXM37  (cytosol)
   Genes: Leave_GN7V-50389 or Leave_GN7V-56211 or Leave_GN7V-43823 or Leave_GN7V-42211 or Leave_GN7V-47986

661. TSR_GLN
   Leave_MNXM37 + 0.25 Leave_MNXM3 + 0.25 Root_MNXM3 -> 0.25 Leave_MNXM1 + 0.25 Leave_MNXM7 + 0.25 Leave_MNXM9 + 0.25 Root_MNXM1 + Root_MNXM37 + 0.25 Root_MNXM7 + 0.25 Root_MNXM9  (cytosol)

662. Root R GLUTAMINE--TRNA-LIGASE-RXN c
   Root_MNXM37 + Root_MNXM3 + Root_MNXM71 -> Root_MNXM10916 + Root_MNXM11 + Root_MNXM14  (cytosol)
   Genes: Root_GN7V-42398 or Root_GN7V-49021 or Root_GN7V-50353 or Root_GN7V-58108

663. TRN_GLN
   0.25 Nodule_MNXM3 + Root_MNXM37 + 0.25 Root_MNXM3 -> 0.25 Nodule_MNXM1 + Nodule_MNXM37 + 0.25 Nodule_MNXM7 + 0.25 Nodule_MNXM9 + 0.25 Root_MNXM1 + 0.25 Root_MNXM7 + 0.25 Root_MNXM9  (cytosol)

664. Root R RIB5PISOM-RXN c
   Root_MNXM722712 <-> Root_MNXM145  (cytosol)
   Genes: Root_GN7V-65029 or Root_GN7V-65221 or Root_GN7V-65586 or Root_GN7V-44832 or Root_GN7V-49691 or Root_GN7V-49897 or Root_GN7V-51962 or Root_GN7V-57111

665. Root R RIBULP3EPIM-RXN c
   Root_MNXM145 <-> Root_MNXM186  (cytosol)
   Genes: Root_GN7V-41309 or Root_GN7V-41776 or Root_GN7V-44965 or Root_GN7V-61836

666. Nodule R NAD-KIN-RXN c
   Nodule_MNXM3 + Nodule_MNXM8 -> Nodule_MNXM1 + Nodule_MNXM5 + Nodule_MNXM7  (cytosol)
   Genes: Nodule_GN7V-61303

667. Nodule R PRPPSYN-RXN c
   Nodule_MNXM3 + Nodule_MNXM722712b -> Nodule_MNXM14 + Nodule_MNXM1 + Nodule_MNXM91  (cytosol)
   Genes: Nodule_GN7V-49448

668. Nodule R RIBOKIN-RXN c
   Nodule_MNXM3224 + Nodule_MNXM3 -> Nodule_MNXM15900 + Nodule_MNXM1 + Nodule_MNXM7  (cytosol)
   Genes: Nodule_GN7V-59726

669. Nodule R RXN-14997 c
   Nodule_MNXM15900 <-> Nodule_MNXM722712  (cytosol)

670. Nodule R RXN-15346 c
   Nodule_MNXM38271 <-> Nodule_MNXM722712  (cytosol)

671. Nodule R RXN-15345 c
   Nodule_MNXM15900 <-> Nodule_MNXM38271  (cytosol)

672. Nodule R RIOBOSE-5P c
   Nodule_MNXM15900 <-> Nodule_MNXM722712b  (cytosol)

673. Nodule R Pi tx
   0.25 Nodule_MNXM3 -> 0.25 Nodule_MNXM1 + 0.25 Nodule_MNXM7 + 1.25 Nodule_MNXM9  (cytosol)

674. Nodule R SO4 tx
   0.25 Nodule_MNXM3 -> 0.25 Nodule_MNXM1 + Nodule_MNXM58 + 0.25 Nodule_MNXM7 + 0.25 Nodule_MNXM9  (cytosol)

675. TRN_L-ASPARTATE
   0.25 Nodule_MNXM3 + 0.25 Root_MNXM3 + Root_MNXM42 -> 0.25 Nodule_MNXM1 + Nodule_MNXM42 + 0.25 Nodule_MNXM7 + 0.25 Nodule_MNXM9 + 0.25 Root_MNXM1 + 0.25 Root_MNXM7 + 0.25 Root_MNXM9  (cytosol)

676. TRN_SULFATE
   0.25 Nodule_MNXM3 + 0.25 Root_MNXM3 + Root_MNXM58 -> 0.25 Nodule_MNXM1 + Nodule_MNXM58 + 0.25 Nodule_MNXM7 + 0.25 Nodule_MNXM9 + 0.25 Root_MNXM1 + 0.25 Root_MNXM7 + 0.25 Root_MNXM9  (cytosol)

677. TRN_SER
   0.25 Nodule_MNXM3 + 0.25 Root_MNXM3 + Root_MNXM53 -> 0.25 Nodule_MNXM1 + Nodule_MNXM53 + 0.25 Nodule_MNXM7 + 0.25 Nodule_MNXM9 + 0.25 Root_MNXM1 + 0.25 Root_MNXM7 + 0.25 Root_MNXM9  (cytosol)

678. Nodule R 4.3.1.17-RXN c
   Nodule_MNXM53 -> Nodule_MNXM15 + Nodule_MNXM23  (cytosol)
   Genes: Nodule_GN7V-64301

679. Nodule R 5.1.1.18-RXN c
   Nodule_MNXM53 -> Nodule_MNXM694  (cytosol)
   Genes: Nodule_GN7V-64301

680. Nodule R DSERDEAM-RXN c
   Nodule_MNXM694 -> Nodule_MNXM15 + Nodule_MNXM23  (cytosol)
   Genes: Nodule_GN7V-64301

681. TRN_GLY
   0.25 Nodule_MNXM3 + Root_MNXM29 + 0.25 Root_MNXM3 -> 0.25 Nodule_MNXM1 + 0.25 Nodule_MNXM7 + 0.25 Nodule_MNXM9 + 0.25 Root_MNXM1 + 0.25 Root_MNXM7 + 0.25 Root_MNXM9  (cytosol)

682. TRN_VAL
   0.25 Nodule_MNXM3 + Root_MNXM199 + 0.25 Root_MNXM3 -> Nodule_MNXM199 + 0.25 Nodule_MNXM1 + 0.25 Nodule_MNXM7 + 0.25 Nodule_MNXM9 + 0.25 Root_MNXM1 + 0.25 Root_MNXM7 + 0.25 Root_MNXM9  (cytosol)

683. TRN_ILE
   0.25 Nodule_MNXM3 + Root_MNXM231 + 0.25 Root_MNXM3 -> 0.25 Nodule_MNXM1 + Nodule_MNXM231 + 0.25 Nodule_MNXM7 + 0.25 Nodule_MNXM9 + 0.25 Root_MNXM1 + 0.25 Root_MNXM7 + 0.25 Root_MNXM9  (cytosol)

684. TRN_LEU
   0.25 Nodule_MNXM3 + Root_MNXM140 + 0.25 Root_MNXM3 -> Nodule_MNXM140 + 0.25 Nodule_MNXM1 + 0.25 Nodule_MNXM7 + 0.25 Nodule_MNXM9 + 0.25 Root_MNXM1 + 0.25 Root_MNXM7 + 0.25 Root_MNXM9  (cytosol)

685. TRN_LYS
   0.25 Nodule_MNXM3 + 0.25 Root_MNXM3 + Root_MNXM78 -> 0.25 Nodule_MNXM1 + Nodule_MNXM78 + 0.25 Nodule_MNXM7 + 0.25 Nodule_MNXM9 + 0.25 Root_MNXM1 + 0.25 Root_MNXM7 + 0.25 Root_MNXM9  (cytosol)

686. TRN_ARG
   0.25 Nodule_MNXM3 + 0.25 Root_MNXM3 + Root_MNXM70 -> 0.25 Nodule_MNXM1 + Nodule_MNXM70 + 0.25 Nodule_MNXM7 + 0.25 Nodule_MNXM9 + 0.25 Root_MNXM1 + 0.25 Root_MNXM7 + 0.25 Root_MNXM9  (cytosol)

687. TRN_HIS
   0.25 Nodule_MNXM3 + Root_MNXM134 + 0.25 Root_MNXM3 -> 0.25 Nodule_MNXM1 + 0.25 Nodule_MNXM7 + 0.25 Nodule_MNXM9 + 0.25 Root_MNXM1 + 0.25 Root_MNXM7 + 0.25 Root_MNXM9  (cytosol)

688. TNR_ALLANTOATE
   0.25 Nodule_MNXM3 + Nodule_MNXM584 + 0.25 Root_MNXM3 -> 0.25 Nodule_MNXM1 + 0.25 Nodule_MNXM7 + 0.25 Nodule_MNXM9 + 0.25 Root_MNXM1 + Root_MNXM584 + 0.25 Root_MNXM7 + 0.25 Root_MNXM9  (cytosol)

689. TRN_THR
   0.25 Nodule_MNXM3 + Root_MNXM142 + 0.25 Root_MNXM3 -> Nodule_MNXM142 + 0.25 Nodule_MNXM1 + 0.25 Nodule_MNXM7 + 0.25 Nodule_MNXM9 + 0.25 Root_MNXM1 + 0.25 Root_MNXM7 + 0.25 Root_MNXM9  (cytosol)

690. Nodule R RXN-15122 c
   Nodule_MNXM142 -> Nodule_MNXM1454 + Nodule_MNXM1 + Nodule_MNXM2  (cytosol)

691. Nodule R RXN-15121 c
   Nodule_MNXM1454 -> Nodule_MNXM145836  (cytosol)

692. Nodule R MNXM1026 xt
   0.25 Nodule_MNXM3 -> Nodule_MNXM1026 + 0.25 Nodule_MNXM1 + 0.25 Nodule_MNXM7 + 0.25 Nodule_MNXM9  (cytosol)

693. Nodule R MNXM111 xt
   0.25 Nodule_MNXM3 -> Nodule_MNXM111 + 0.25 Nodule_MNXM1 + 0.25 Nodule_MNXM7 + 0.25 Nodule_MNXM9  (cytosol)

694. Nodule R F16ALDOLASE-RXN c
   Nodule_MNXM90006 <-> Nodule_MNXM74 + Nodule_MNXM77  (cytosol)
   Genes: Nodule_GN7V-56214 or Nodule_GN7V-52776

695. Nodule R TRIOSEPISOMERIZATION-RXN c
   Nodule_MNXM74 <-> Nodule_MNXM77  (cytosol)
   Genes: Nodule_GN7V-41195

696. Nodule R TRYPTOPHAN-AMINOTRANSFERASE-RXN c
   Nodule_MNXM20 + Nodule_MNXM94 -> Nodule_MNXM315 + Nodule_MNXM89557  (cytosol)
   Genes: Nodule_GN7V-64082

697. Nodule R PEPCARBOX-RXN c
   Nodule_MNXM60 + Nodule_MNXM73 -> Nodule_MNXM46 + Nodule_MNXM9  (cytosol)
   Genes: Nodule_GN7V-61034

698. Root R MALEYLACETOACETATE-ISOMERASE-RXN c
   Root_MNXM691 -> Root_MNXM708  (cytosol)

699. TRS_L-ASPARTATE
   0.25 Leave_MNXM3 + 0.25 Root_MNXM3 + Root_MNXM42 -> 0.25 Leave_MNXM1 + Leave_MNXM42 + 0.25 Leave_MNXM7 + 0.25 Leave_MNXM9 + 0.25 Root_MNXM1 + 0.25 Root_MNXM7 + 0.25 Root_MNXM9  (cytosol)

700. Leave R ARGSUCCINSYN-RXN c
   Leave_MNXM211 + Leave_MNXM3 + Leave_MNXM42 -> Leave_MNXM11 + Leave_MNXM14 + Leave_MNXM1 + Leave_MNXM722743  (cytosol)
   Genes: Leave_GN7V-50604 or Leave_GN7V-61864 or Leave_GN7V-42838 or Leave_GN7V-62794 or Leave_GN7V-42230 or Leave_GN7V-65644

701. Leave R ARGSUCCINLYA-RXN c
   Leave_MNXM722743 -> Leave_MNXM70 + Leave_MNXM93  (cytosol)
   Genes: Leave_GN7V-52935 or Leave_GN7V-62180

702. TSR_ARG
   0.25 Leave_MNXM3 + Leave_MNXM70 + 0.25 Root_MNXM3 -> 0.25 Leave_MNXM1 + 0.25 Leave_MNXM7 + 0.25 Leave_MNXM9 + 0.25 Root_MNXM1 + Root_MNXM70 + 0.25 Root_MNXM7 + 0.25 Root_MNXM9  (cytosol)

703. TSR_L-ASPARTATE
   0.25 Leave_MNXM3 + Leave_MNXM42 + 0.25 Root_MNXM3 -> 0.25 Leave_MNXM1 + 0.25 Leave_MNXM7 + 0.25 Leave_MNXM9 + 0.25 Root_MNXM1 + Root_MNXM42 + 0.25 Root_MNXM7 + 0.25 Root_MNXM9  (cytosol)

704. TRS_SULFATE
   0.25 Leave_MNXM3 + 0.25 Root_MNXM3 + Root_MNXM58 -> 0.25 Leave_MNXM1 + Leave_MNXM58 + 0.25 Leave_MNXM7 + 0.25 Leave_MNXM9 + 0.25 Root_MNXM1 + 0.25 Root_MNXM7 + 0.25 Root_MNXM9  (cytosol)

705. TRS_MG+2
   0.25 Leave_MNXM3 + 0.25 Root_MNXM3 + Root_MNXM653 -> 0.25 Leave_MNXM1 + Leave_MNXM653 + 0.25 Leave_MNXM7 + 0.25 Leave_MNXM9 + 0.25 Root_MNXM1 + 0.25 Root_MNXM7 + 0.25 Root_MNXM9  (cytosol)

706. TSR_SER
   0.25 Leave_MNXM3 + Leave_MNXM53 + 0.25 Root_MNXM3 -> 0.25 Leave_MNXM1 + 0.25 Leave_MNXM7 + 0.25 Leave_MNXM9 + 0.25 Root_MNXM1 + Root_MNXM53 + 0.25 Root_MNXM7 + 0.25 Root_MNXM9  (cytosol)

707. Root R RXN-15125 c
   Root_MNXM53 -> Root_MNXM1 + Root_MNXM2 + Root_MNXM3414  (cytosol)
   Genes: Root_GN7V-64301 or Root_GN7V-57026

708. Root R RXN-15124 c
   Root_MNXM3414 -> Root_MNXM9845  (cytosol)

709. Root R SERINE-O-ACETTRAN-RXN c
   Root_MNXM21 + Root_MNXM53 -> Root_MNXM12 + Root_MNXM418  (cytosol)
   Genes: Root_GN7V-44308 or Root_GN7V-44907 or Root_GN7V-51161 or Root_GN7V-52357 or Root_GN7V-53129 or Root_GN7V-54891 or Root_GN7V-55149 or Root_GN7V-57443 or Root_GN7V-62125 or Root_GN7V-63283 or Root_GN7V-63617 or Root_GN7V-63880

710. Root R ACSERLY-RXN c
   Root_MNXM418 + Root_MNXM89582 -> Root_MNXM1 + Root_MNXM26 + Root_MNXM55  (cytosol)
   Genes: Root_GN7V-50667 or Root_GN7V-42479 or Root_GN7V-51730 or Root_GN7V-63511 or Root_GN7V-57535 or Root_GN7V-44668 or Root_GN7V-56155 or Root_GN7V-49692 or Root_GN7V-42488 or Root_GN7V-63010 or Root_GN7V-52588 or Root_GN7V-63498 or Root_GN7V-47216 or Root_GN7V-42587 or Root_GN7V-47574 or Root_GN7V-54571 or Root_GN7V-56201 or Root_GN7V-48837 or Root_GN7V-58988

711. TSR_GLY
   Leave_MNXM29 + 0.25 Leave_MNXM3 + 0.25 Root_MNXM3 -> 0.25 Leave_MNXM1 + 0.25 Leave_MNXM7 + 0.25 Leave_MNXM9 + 0.25 Root_MNXM1 + Root_MNXM29 + 0.25 Root_MNXM7 + 0.25 Root_MNXM9  (cytosol)

712. TSR_THR
   Leave_MNXM142 + 0.25 Leave_MNXM3 + 0.25 Root_MNXM3 -> 0.25 Leave_MNXM1 + 0.25 Leave_MNXM7 + 0.25 Leave_MNXM9 + Root_MNXM142 + 0.25 Root_MNXM1 + 0.25 Root_MNXM7 + 0.25 Root_MNXM9  (cytosol)

713. TSR_VAL
   Leave_MNXM199 + 0.25 Leave_MNXM3 + 0.25 Root_MNXM3 -> 0.25 Leave_MNXM1 + 0.25 Leave_MNXM7 + 0.25 Leave_MNXM9 + Root_MNXM199 + 0.25 Root_MNXM1 + 0.25 Root_MNXM7 + 0.25 Root_MNXM9  (cytosol)

714. TSR_ILE
   Leave_MNXM231 + 0.25 Leave_MNXM3 + 0.25 Root_MNXM3 -> 0.25 Leave_MNXM1 + 0.25 Leave_MNXM7 + 0.25 Leave_MNXM9 + 0.25 Root_MNXM1 + Root_MNXM231 + 0.25 Root_MNXM7 + 0.25 Root_MNXM9  (cytosol)

715. TSR_LEU
   Leave_MNXM140 + 0.25 Leave_MNXM3 + 0.25 Root_MNXM3 -> 0.25 Leave_MNXM1 + 0.25 Leave_MNXM7 + 0.25 Leave_MNXM9 + Root_MNXM140 + 0.25 Root_MNXM1 + 0.25 Root_MNXM7 + 0.25 Root_MNXM9  (cytosol)